One subsystem of EromaleaeSJ2008 (maureencarey/paradigm), a genome-scale metabolic model of an organism or community that the file does not name: 7 reactions and 1 gene.
The model file names no subsystems; reactions are grouped by the subsystem or pathway that their identifiers have in BiGG, VMH, KEGG or MetaCyc, so a group may be only a fragment of its pathway.

reaction | equation | compartment | EC | gene rule | PMID
Phosphatidylserine transport via ABC system (n-C14:0, periplasm) | ATP [cytosol] + H2O [cytosol] + Phosphatidylserine (ditetradecanoyl, n-C14:0) [cytosol] → ADP [cytosol] + H+ [cytosol] + Phosphate [cytosol] + Phosphatidylserine (ditetradecanoyl, n-C14:0) [periplasm] | several | - | EROM_011250-t26_1-p1 | -
Phosphatidylserine transport via ABC system (n-C18:0, periplasm) | ATP [cytosol] + H2O [cytosol] + Phosphatidylserine (dioctadecanoyl, n-C18:0) [cytosol] → ADP [cytosol] + H+ [cytosol] + Phosphate [cytosol] + Phosphatidylserine (dioctadecanoyl, n-C18:0) [periplasm] | several | - | EROM_011250-t26_1-p1 | -
Phosphatidylserine transport via ABC system (n-C14:1, periplasm) | ATP [cytosol] + H2O [cytosol] + Phosphatidylserine (ditetradec-7-enoyl, n-C14:1) [cytosol] → ADP [cytosol] + H+ [cytosol] + Phosphate [cytosol] + Phosphatidylserine (ditetradec-7-enoyl, n-C14:1) [periplasm] | several | - | EROM_011250-t26_1-p1 | -
Phosphatidylserine transport via ABC system (n-C16:1, periplasm) | ATP [cytosol] + H2O [cytosol] + Phosphatidylserine (dihexadec-9-enoyl, n-C16:1) [cytosol] → ADP [cytosol] + H+ [cytosol] + Phosphate [cytosol] + Phosphatidylserine (dihexadec-9-enoyl, n-C16:1) [periplasm] | several | - | EROM_011250-t26_1-p1 | -
Phosphatidylserine transport via ABC system (n-C12:0, periplasm) | ATP [cytosol] + H2O [cytosol] + Phosphatidylserine (didodecanoyl, n-C12:0) [cytosol] → ADP [cytosol] + H+ [cytosol] + Phosphate [cytosol] + Phosphatidylserine (didodecanoyl, n-C12:0) [periplasm] | several | - | EROM_011250-t26_1-p1 | -
Phosphatidylserine transport via ABC system (n-C16:0, periplasm) | ATP [cytosol] + H2O [cytosol] + Phosphatidylserine (dihexadecanoyl, n-C16:0) [cytosol] → ADP [cytosol] + H+ [cytosol] + Phosphate [cytosol] + Phosphatidylserine (dihexadecanoyl, n-C16:0) [periplasm] | several | - | EROM_011250-t26_1-p1 | -
Phosphatidylserine transport via ABC system (n-C18:1, periplasm) | ATP [cytosol] + H2O [cytosol] + Phosphatidylserine (dioctadec-11-enoyl, n-C18:1) [cytosol] → ADP [cytosol] + H+ [cytosol] + Phosphate [cytosol] + Phosphatidylserine (dioctadec-11-enoyl, n-C18:1) [periplasm] | several | - | EROM_011250-t26_1-p1 | -

Subsystem: Transport, Inner Membrane